Nostoc_punctiforme_PCC_73102_net_KBase_model (jackmeersman/ComputationalBiologyResearch): Metabolism of xenobiotics by cytochrome P450
Organism: Nostoc punctiforme PCC 73102
19 reactions and 5 genes.
The model file names no subsystems; reactions are grouped by the subsystem or pathway that their identifiers have in BiGG, VMH, KEGG or MetaCyc, so a group may be only a fragment of its pathway.

- GSH + 2,2-Dichlorooxirane <-> H+ + Cl- + 2-(S-Glutathionyl)acetyl chloride in the cytosol_0. 1 1 dichloroethylene epoxide glutathione S chloroepoxyethyltransferase 2 S glutathionylacetyl chloride forming (EC 2.5.1.18), encoded by kb|g.27055.CDS.3370.
- GSH + Chloroacetyl chloride <-> H+ + Cl- + S-(2-Chloroacetyl)glutathione in the cytosol_0. chloroacetyl chloride glutathione S chloroacetyltransferase (EC 2.5.1.18), encoded by kb|g.27055.CDS.3370.
- GSH + 2-(S-Glutathionyl)acetyl chloride <-> H+ + Cl- + 2-(S-Glutathionyl)acetyl glutathione in the cytosol_0. 2 S glutathionylacetyl chloride glutathione 2 S glutathionylacetyltransferase (EC 2.5.1.18), encoded by kb|g.27055.CDS.3370.
- GSH + TCE <-> H+ + Cl- + DCVG in the cytosol_0. trichloroethene glutathione S 1 2 dichlorovinyltransferase (EC 2.5.1.18), encoded by kb|g.27055.CDS.3370.
- GSH + (1S,2R)-Naphthalene epoxide <-> (1R)-Glutathionyl-(2R)-hydroxy-1,2-dihydronaphthalene in the cytosol_0. 1R glutathionyl 2R hydroxy 1 2 dihydronaphthalene glutathione lyase epoxide forming (EC 2.5.1.18), encoded by kb|g.27055.CDS.3370.
- GSH + 1-Nitronaphthalene-7,8-oxide <-> 1-Nitro-7-hydroxy-8-glutathionyl-7,8-dihydronaphthalene in the cytosol_0. 1 nitro 7 hydroxy 8 glutathionyl 7 8 dihydronaphthalene glutathione lyase epoxide forming (EC 2.5.1.18), encoded by kb|g.27055.CDS.3370.
- GSH + 1,2-Dibromoethane <-> H+ + 2 HBr + Glutathione episulfonium ion in the cytosol_0. 1 2 dibromoethane glutathione ethylenetransferase episulfonium forming (EC 2.5.1.18), encoded by kb|g.27055.CDS.3370.
- GSH + 2-Bromoacetaldehyde <-> H+ + HBr + S-(Formylmethyl)glutathione in the cytosol_0. 2 bromoacetaldehyde glutathione S formylmethyltransferase (EC 2.5.1.18), encoded by kb|g.27055.CDS.3370.
- GSH + 1-Nitronaphthalene-7,8-oxide <-> 1-Nitro-7-glutathionyl-8-hydroxy-7,8-dihydronaphthalene in the cytosol_0. 1 nitro 7 glutathionyl 8 hydroxy 7 8 dihydronaphthalene glutathione lyase epoxide forming (EC 2.5.1.18), encoded by kb|g.27055.CDS.3370.
- GSH + (1R,2S)-Naphthalene epoxide <-> (1R)-Hydroxy-(2R)-glutathionyl-1,2-dihydronaphthalene in the cytosol_0. 1R hydroxy 2R glutathionyl 1 2 dihydronaphthalene glutathione lyase epoxide forming (EC 2.5.1.18), encoded by kb|g.27055.CDS.3370.
- GSH + 1-Nitronaphthalene-5,6-oxide <-> 1-Nitro-5-hydroxy-6-glutathionyl-5,6-dihydronaphthalene in the cytosol_0. 1 nitro 5 hydroxy 6 glutathionyl 5 6 dihydronaphthalene glutathione lyase epoxide forming (EC 2.5.1.18), encoded by kb|g.27055.CDS.3370.
- GSH + 2,2-Dichloroacetaldehyde <-> S-(2,2-Dichloro-1-hydroxy)ethyl glutathione in the cytosol_0. S 2 2 dichloro 1 hydroxyethyl glutathione 2 2 dichloroacetaldehyde lyase glutathione forming (EC 2.5.1.18), encoded by kb|g.27055.CDS.3370.
- GSH + 1-Nitronaphthalene-5,6-oxide <-> 1-Nitro-5-glutathionyl-6-hydroxy-5,6-dihydronaphthalene in the cytosol_0. 1 nitro 5 glutathionyl 6 hydroxy 5 6 dihydronaphthalene glutathione lyase epoxide forming (EC 2.5.1.18), encoded by kb|g.27055.CDS.3370.
- GSH + Bromobenzene-3,4-oxide <-> 3,4-Dihydro-3-hydroxy-4-S-glutathionyl bromobenzene in the cytosol_0. 3 4 dihydro 3 hydroxy 4 S glutathionyl bromobenzene glutathione lyase epoxide forming (EC 2.5.1.18), encoded by kb|g.27055.CDS.3370.
- GSH + (1S,2R)-Naphthalene epoxide <-> (1S)-Hydroxy-(2S)-glutathionyl-1,2-dihydronaphthalene in the cytosol_0. 1S hydroxy 2S glutathionyl 1 2 dihydronaphthalene glutathione lyase epoxide forming (EC 2.5.1.18), encoded by kb|g.27055.CDS.3370.
- NADH + H+ + Chloral hydrate <-> H2O + NAD + Trichloroethanol in the cytosol_0. Trichloroethanol:NAD+ oxidoreductase (EC 1.1.1.1), encoded by kb|g.27055.CDS.2273 or kb|g.27055.CDS.2568 or kb|g.27055.CDS.3835 or kb|g.27055.CDS.859.
- GSH + Benzo[a]pyrene-7,8-diol <-> H2O + 7,8-Dihydro-7-hydroxy-8-S-glutathionyl-benzo[a]pyrene in the cytosol_0. 7 8 dihydro 7 hydroxy 8 S glutathionyl benzoapyrene hydrolase (EC 2.5.1.18), encoded by kb|g.27055.CDS.3370.
- GSH + Bromobenzene-2,3-oxide <-> 2,3-Dihydro-2-S-glutathionyl-3-hydroxy bromobenzene in the cytosol_0. 2 3 dihydro 2 S glutathionyl 3 hydroxy bromobenzene glutathione lyase epoxide forming (EC 2.5.1.18), encoded by kb|g.27055.CDS.3370.
- GSH + Benzo[a]pyrene-4,5-oxide <-> 4,5-Dihydro-4-hydroxy-5-S-glutathionyl-benzo[a]pyrene in the cytosol_0. 4 5 dihydro 4 hydroxy 5 S glutathionyl benzoapyrene glutathione lyase epoxide forming (EC 2.5.1.18), encoded by kb|g.27055.CDS.3370.

Genes: kb|g.27055.CDS.3370, kb|g.27055.CDS.2273, kb|g.27055.CDS.2568, kb|g.27055.CDS.3835, kb|g.27055.CDS.859